One subsystem of SRR9222050.asm1 (Gibbons-Lab/2021_microbiome_course_data), a genome-scale metabolic model of an organism or community that the file does not name: 5 reactions and 4 genes.
The model file names no subsystems; reactions are grouped by the subsystem or pathway that their identifiers have in BiGG, VMH, KEGG or MetaCyc, so a group may be only a fragment of its pathway.

reaction | equation | compartment | EC | gene rule | PMID
2-methylpropanoyl-CoA enzyme N6-dihydrolipoyllysine | Dihydrolipoamide + Isobutyryl-CoA <-> S-(2-Methylpropanoyl)-dihydrolipoamide + CoA + H+ | cytosol | - | - | -
BKDA2 | 3-Methyl-2-oxobutanoate + Lipoamide -> S-(2-Methylpropanoyl)-dihydrolipoamide + CO2 | cytosol | - | k141_34_198 | -
Glycerate kinase | ATP + (R)-Glycerate -> 3-Phospho-D-glycerate + ADP + H+ | cytosol | - | k141_41_127 | -
Glycerol kinase (reversible) | ATP + Glycerol -> ADP + Glycerol 3-phosphate + H+ | cytosol | - | k141_14_280 | -
NAD diphosphatase, peroxisomal | H2O + NAD+ <-> AMP + NMN + 2 H+ | cytosol | - | k141_14_225 | -

Genes: k141_34_198, k141_41_127, k141_14_280, k141_14_225

Subsystem: Lipid Metabolism